Fatty acid synthesis in an organism or community that the file does not name
Subsystem of SRR9274903.asm1 (Gibbons-Lab/2021_microbiome_course_data), a genome-scale metabolic model of an organism or community that the file does not name. It holds 4 reactions and 7 genes.
The model file names no subsystems; reactions are grouped by the subsystem or pathway that their identifiers have in BiGG, VMH, KEGG or MetaCyc, so a group may be only a fragment of its pathway.

1. Fatty acid biosynthesis (n-C14:1)
   Dodecanoyl-ACP (n-C12:0ACP) + 2 H+ + Malonyl-[acyl-carrier protein] + NADPH => Acyl carrier protein + CO2 + H2O + NADP+ + Cis-tetradec-7-enoyl-[acyl-carrier protein] (n-C14:1)  (cytosol)
   Genes: (k141_1019_43 and k141_243_15 and k141_462_47 and k141_471_8 and k141_939_155) or (k141_243_15 and k141_462_47 and k141_471_8 and k141_752_15 and k141_939_155)

2. B-ketoacyl synthetase (octadecanoate), EC 2.3.1.41
   Acetyl-CoA + 23 H+ + 8 Malonyl CoA + 16 NADPH => 8 CO2 + 9 CoA + 7 H2O + 16 NADP+ + Octadecanoate (n-C18:0)  (cytosol)
   Genes: (k141_243_15 and k141_462_47 and k141_565_26 and k141_752_15) or (k141_243_15 and k141_462_47 and k141_565_26 and k141_752_15 and k141_939_155)

3. B-ketoacyl synthetase (n-C18:1)
   Acetyl-CoA + 22 H+ + 8 Malonyl CoA + 15 NADPH => 8 CO2 + 9 CoA + 7 H2O + 15 NADP+ + Octadecenoate (n-C18:1)  (cytosol)
   Genes: (k141_243_15 and k141_462_47 and k141_565_26 and k141_752_15) or (k141_243_15 and k141_462_47 and k141_565_26 and k141_752_15 and k141_939_155)

4. B-ketoacyl synthetase (n-C16:1)
   Acetyl-CoA + 19 H+ + 7 Malonyl CoA + 13 NADPH => 7 CO2 + 8 CoA + 6 H2O + Hexadecenoate (n-C16:1) + 13 NADP+  (cytosol)
   Genes: (k141_243_15 and k141_462_47 and k141_565_26 and k141_752_15) or (k141_243_15 and k141_462_47 and k141_565_26 and k141_752_15 and k141_939_155)

Genes: k141_1019_43, k141_243_15, k141_462_47, k141_471_8, k141_939_155, k141_752_15, k141_565_26